One subsystem of AGORA2 Mycobacterium abscessus M154, a genome-scale metabolic model of Mycobacterium abscessus M154, version 2.01: 5 reactions and 7 genes.
Reactions are grouped by the subsystem they have in other AGORA2 strains.

1. UTP-Glucose-1-Phosphate Uridylyltransferase, EC 2.7.7.9
   D-Glucose 1-phosphate + H+ + UTP <-> Diphosphate + UDPglucose  (cytoplasm)
   Genes: UUO_RS0122045

2. UDPglucose 4-Epimerase, EC 5.1.3.2
   UDPglucose <-> UDP-D-galactose(2-)  (cytoplasm)
   Genes: UUO_RS0120870 or UUO_RS0104865 or UUO_RS0109900

3. Galactose-1-Phosphate Uridylyltransferase, EC 2.7.7.10, 2.7.7.64
   D-galactopyranose 1-phosphate + H+ + UTP <-> Diphosphate + UDP-D-galactose(2-)  (cytoplasm)
   Genes: UUO_RS0119690

4. b-galactosidase, EC 3.2.1.23
   H2O + Lactose -> D-Galactose + D-glucose  (cytoplasm)
   Genes: UUO_RS0103370

5. Galactokinase, EC 2.7.1.6
   ATP + D-Galactose -> ADP + D-galactopyranose 1-phosphate + H+  (cytoplasm)
   Genes: UUO_RS0119685

Genes: UUO_RS0119685, UUO_RS0119690, UUO_RS0122045, UUO_RS0103370, UUO_RS0120870, UUO_RS0104865, UUO_RS0109900

Subsystem: Galactose metabolism